Transport, extracellular in Clostridium sp 7 3 54FAA (part 1 of 2)
Subsystem of AGORA2 Clostridium sp 7 3 54FAA, a genome-scale metabolic model of Clostridium sp 7 3 54FAA, version 2.01. It holds 139 reactions and 233 genes.

1. meso-2,6-Diaminoheptanedioate transport via proton symport, reversible
   meso-2,6-Diaminoheptanedioate [extracellular space] + H+ [extracellular space] <-> meso-2,6-Diaminoheptanedioate [cytosol] + H+ [cytosol]

2. Transport of 4-Aminobutyrate  via Proton Symport, Reversible
   4-Aminobutanoate [extracellular space] + H+ [extracellular space] <-> 4-Aminobutanoate [cytosol] + H+ [cytosol]
   Genes: HMPREF1020_RS04875 or HMPREF1020_RS22200

3. Acetaldehyde Reversible Transport
   Acetaldehyde [extracellular space] <-> Acetaldehyde [cytosol]

4. N-Acetyl-D-glucosamine transport via PEP:Pyr PTS, EC 2.7.1.69
   N-acetyl-D-glucosamine [extracellular space] + Phosphoenolpyruvate [cytosol] -> N-acetyl-D-glucosamine 6-phosphate(2-) [cytosol] + Pyruvate [cytosol]
   Genes: unknown genes and HMPREF1020_RS01705

5. acetate transporter
   Acetate [extracellular space] <-> Acetate [cytosol]

6. Adenosylcobalamin transport via ABC system
   Adenosylcobalamin [extracellular space] + ATP [cytosol] + H2O [cytosol] -> Adenosylcobalamin [cytosol] + ADP [cytosol] + H+ [cytosol] + phosphate [cytosol]
   Genes: (HMPREF1020_RS02410 or HMPREF1020_RS21325) and HMPREF1020_RS02420 and (HMPREF1020_RS02415 or HMPREF1020_RS21330)

7. L-alanyl-L-aspartate transport via ABC system
   L-alanyl-L-aspartate [extracellular space] + ATP [cytosol] + H2O [cytosol] -> ADP [cytosol] + L-alanyl-L-aspartate [cytosol] + H+ [cytosol] + phosphate [cytosol]
   Genes: (HMPREF1020_RS16575 or HMPREF1020_RS16500 or HMPREF1020_RS23055 or HMPREF1020_RS14750 or HMPREF1020_RS10750 or HMPREF1020_RS21310 or HMPREF1020_RS04755 or HMPREF1020_RS21640) or (HMPREF1020_RS04765 or HMPREF1020_RS23065 or HMPREF1020_RS21630) or (HMPREF1020_RS14745 or HMPREF1020_RS23060 or HMPREF1020_RS21305 or HMPREF1020_RS16510 or HMPREF1020_RS21635 or HMPREF1020_RS16585 or HMPREF1020_RS04760 or HMPREF1020_RS10755) or (HMPREF1020_RS24815 or HMPREF1020_RS21290 or HMPREF1020_RS10770 or HMPREF1020_RS16565 or HMPREF1020_RS11390) or (HMPREF1020_RS14770 or HMPREF1020_RS04750 or HMPREF1020_RS16490 or HMPREF1020_RS21620 or HMPREF1020_RS23050)

8. L-alanyl-L-glutamine transport via ABC system
   L-alanyl-L-glutamine [extracellular space] + ATP [cytosol] + H2O [cytosol] -> ADP [cytosol] + L-alanyl-L-glutamine [cytosol] + H+ [cytosol] + phosphate [cytosol]
   Genes: (HMPREF1020_RS16500 or HMPREF1020_RS16575 or HMPREF1020_RS21640 or HMPREF1020_RS04755 or HMPREF1020_RS14750 or HMPREF1020_RS10750 or HMPREF1020_RS23055 or HMPREF1020_RS21310) or (HMPREF1020_RS21630 or HMPREF1020_RS23065 or HMPREF1020_RS04765) or (HMPREF1020_RS16585 or HMPREF1020_RS16510 or HMPREF1020_RS21635 or HMPREF1020_RS21305 or HMPREF1020_RS23060 or HMPREF1020_RS14745 or HMPREF1020_RS10755 or HMPREF1020_RS04760) or (HMPREF1020_RS24815 or HMPREF1020_RS10770 or HMPREF1020_RS21290 or HMPREF1020_RS16565 or HMPREF1020_RS11390) or (HMPREF1020_RS14770 or HMPREF1020_RS16490 or HMPREF1020_RS21620 or HMPREF1020_RS04750 or HMPREF1020_RS23050)

9. L-alanyl-L-glutamate transport via ABC system
   L-alanyl-L-glutamate [extracellular space] + ATP [cytosol] + H2O [cytosol] -> ADP [cytosol] + L-alanyl-L-glutamate [cytosol] + H+ [cytosol] + phosphate [cytosol]
   Genes: (HMPREF1020_RS14750 or HMPREF1020_RS10750 or HMPREF1020_RS21310 or HMPREF1020_RS23055 or HMPREF1020_RS04755 or HMPREF1020_RS21640 or HMPREF1020_RS16575 or HMPREF1020_RS16500) or (HMPREF1020_RS04765 or HMPREF1020_RS23065 or HMPREF1020_RS21630) or (HMPREF1020_RS23060 or HMPREF1020_RS14745 or HMPREF1020_RS16510 or HMPREF1020_RS16585 or HMPREF1020_RS21635 or HMPREF1020_RS21305 or HMPREF1020_RS10755 or HMPREF1020_RS04760) or (HMPREF1020_RS11390 or HMPREF1020_RS16565 or HMPREF1020_RS21290 or HMPREF1020_RS10770 or HMPREF1020_RS24815) or (HMPREF1020_RS23050 or HMPREF1020_RS14770 or HMPREF1020_RS04750 or HMPREF1020_RS16490 or HMPREF1020_RS21620)

10. L-alanylglycine transport via ABC system
   L-alanylglycine [extracellular space] + ATP [cytosol] + H2O [cytosol] -> ADP [cytosol] + L-alanylglycine [cytosol] + H+ [cytosol] + phosphate [cytosol]
   Genes: (HMPREF1020_RS16500 or HMPREF1020_RS16575 or HMPREF1020_RS04755 or HMPREF1020_RS21640 or HMPREF1020_RS14750 or HMPREF1020_RS10750 or HMPREF1020_RS23055 or HMPREF1020_RS21310) or (HMPREF1020_RS21630 or HMPREF1020_RS23065 or HMPREF1020_RS04765) or (HMPREF1020_RS10755 or HMPREF1020_RS04760 or HMPREF1020_RS23060 or HMPREF1020_RS14745 or HMPREF1020_RS16510 or HMPREF1020_RS16585 or HMPREF1020_RS21635 or HMPREF1020_RS21305) or (HMPREF1020_RS24815 or HMPREF1020_RS11390 or HMPREF1020_RS16565 or HMPREF1020_RS21290 or HMPREF1020_RS10770) or (HMPREF1020_RS14770 or HMPREF1020_RS04750 or HMPREF1020_RS16490 or HMPREF1020_RS21620 or HMPREF1020_RS23050)

11. L-alanyl-L-histidine transport via ABC system
   L-alanyl-L-histidine [extracellular space] + ATP [cytosol] + H2O [cytosol] -> ADP [cytosol] + L-alanyl-L-histidine [cytosol] + H+ [cytosol] + phosphate [cytosol]
   Genes: (HMPREF1020_RS04755 or HMPREF1020_RS21640 or HMPREF1020_RS14750 or HMPREF1020_RS10750 or HMPREF1020_RS21310 or HMPREF1020_RS23055 or HMPREF1020_RS16500 or HMPREF1020_RS16575) or (HMPREF1020_RS04765 or HMPREF1020_RS21630 or HMPREF1020_RS23065) or (HMPREF1020_RS04760 or HMPREF1020_RS10755 or HMPREF1020_RS14745 or HMPREF1020_RS23060 or HMPREF1020_RS21305 or HMPREF1020_RS16585 or HMPREF1020_RS21635 or HMPREF1020_RS16510) or (HMPREF1020_RS16565 or HMPREF1020_RS11390 or HMPREF1020_RS21290 or HMPREF1020_RS10770 or HMPREF1020_RS24815) or (HMPREF1020_RS14770 or HMPREF1020_RS16490 or HMPREF1020_RS21620 or HMPREF1020_RS04750 or HMPREF1020_RS23050)

12. L-alanyl-L-leucine transport via ABC system
   L-alanyl-L-leucine [extracellular space] + ATP [cytosol] + H2O [cytosol] -> ADP [cytosol] + L-alanyl-L-leucine [cytosol] + H+ [cytosol] + phosphate [cytosol]
   Genes: (HMPREF1020_RS10750 or HMPREF1020_RS23055 or HMPREF1020_RS14750 or HMPREF1020_RS21310 or HMPREF1020_RS04755 or HMPREF1020_RS21640 or HMPREF1020_RS16575 or HMPREF1020_RS16500) or (HMPREF1020_RS04765 or HMPREF1020_RS21630 or HMPREF1020_RS23065) or (HMPREF1020_RS23060 or HMPREF1020_RS14745 or HMPREF1020_RS21635 or HMPREF1020_RS16585 or HMPREF1020_RS16510 or HMPREF1020_RS21305 or HMPREF1020_RS10755 or HMPREF1020_RS04760) or (HMPREF1020_RS21290 or HMPREF1020_RS10770 or HMPREF1020_RS11390 or HMPREF1020_RS16565 or HMPREF1020_RS24815) or (HMPREF1020_RS23050 or HMPREF1020_RS16490 or HMPREF1020_RS21620 or HMPREF1020_RS04750 or HMPREF1020_RS14770)

13. L-alanyl-L-threonine transport via ABC system
   L-alanyl-L-threonine [extracellular space] + ATP [cytosol] + H2O [cytosol] -> ADP [cytosol] + L-alanyl-L-threonine [cytosol] + H+ [cytosol] + phosphate [cytosol]
   Genes: (HMPREF1020_RS14750 or HMPREF1020_RS10750 or HMPREF1020_RS23055 or HMPREF1020_RS21310 or HMPREF1020_RS21640 or HMPREF1020_RS04755 or HMPREF1020_RS16575 or HMPREF1020_RS16500) or (HMPREF1020_RS21630 or HMPREF1020_RS23065 or HMPREF1020_RS04765) or (HMPREF1020_RS04760 or HMPREF1020_RS10755 or HMPREF1020_RS14745 or HMPREF1020_RS23060 or HMPREF1020_RS21305 or HMPREF1020_RS21635 or HMPREF1020_RS16585 or HMPREF1020_RS16510) or (HMPREF1020_RS10770 or HMPREF1020_RS21290 or HMPREF1020_RS16565 or HMPREF1020_RS11390 or HMPREF1020_RS24815) or (HMPREF1020_RS23050 or HMPREF1020_RS14770 or HMPREF1020_RS16490 or HMPREF1020_RS21620 or HMPREF1020_RS04750)

14. Alanine-Sodium symporter
   L-alanine [extracellular space] + Sodium [extracellular space] <-> L-alanine [cytosol] + Sodium [cytosol]
   Genes: HMPREF1020_RS04570

15. Allatoin transport in via proton symport
   Allantoin [extracellular space] + H+ [extracellular space] <-> Allantoin [cytosol] + H+ [cytosol]
   Genes: HMPREF1020_RS21525 or HMPREF1020_RS13050

16. arbutin transport via PEP:Pyr PTS
   Arbutin [extracellular space] + Phosphoenolpyruvate [cytosol] -> Arbutin 6-phosphate [cytosol] + Pyruvate [cytosol]
   Genes: unknown genes and HMPREF1020_RS01705

17. L-arabinose transport via ABC system, EC 3.6.3.17
   L-arabinose [extracellular space] + ATP [cytosol] + H2O [cytosol] -> ADP [cytosol] + L-arabinose [cytosol] + H+ [cytosol] + phosphate [cytosol]
   Genes: HMPREF1020_RS09510

18. arsenobetaine transport in via ABC system
   Arsenobetaine [extracellular space] + ATP [cytosol] + H2O [cytosol] -> ADP [cytosol] + Arsenobetaine [cytosol] + H+ [cytosol] + phosphate [cytosol]
   Genes: HMPREF1020_RS05695 and unknown gene and (HMPREF1020_RS18810 or HMPREF1020_RS18800)

19. arsenobetaine transport in via proton symport
   Arsenobetaine [extracellular space] + H+ [extracellular space] <-> Arsenobetaine [cytosol] + H+ [cytosol]
   Genes: HMPREF1020_RS13200 or HMPREF1020_RS14710 or HMPREF1020_RS16365 or HMPREF1020_RS14690

20. Transport of (R)-3-hydroxybutanoate [extraorganism-cytosol](passive)
   (R)-3-hydroxybutyrate [extracellular space] <-> (R)-3-hydroxybutyrate [cytosol]
   Genes: HMPREF1020_RS10850

21. Biotin transport via ABC system
   ATP [cytosol] + Biotin [extracellular space] + H2O [cytosol] -> ADP [cytosol] + Biotin [cytosol] + H+ [cytosol] + phosphate [cytosol]
   Genes: HMPREF1020_RS04240 or HMPREF1020_RS12050 or HMPREF1020_RS12305

22. Benzamide transport via proton symport
   Benzamide [extracellular space] + H+ [extracellular space] <-> Benzamide [cytosol] + H+ [cytosol]

23. beta-glucuronidase reaction product export Benzoate
   benzoate [cytosol] -> benzoate [extracellular space]

24. Calcium transport via proton antiport, irreversible
   calcium(2+) [extracellular space] + H+ [cytosol] -> calcium(2+) [cytosol] + H+ [extracellular space]

25. Cob(1)alamin transport via ABC system, EC 3.6.3.33
   ATP [cytosol] + Cob(I)alamin [extracellular space] + H2O [cytosol] -> ADP [cytosol] + Cob(I)alamin [cytosol] + H+ [cytosol] + phosphate [cytosol]
   Genes: (HMPREF1020_RS02410 or HMPREF1020_RS21325) and HMPREF1020_RS02420 and unknown gene and (HMPREF1020_RS21330 or HMPREF1020_RS02415)

26. Cob(II)alamin transport via ABC system
   ATP [cytosol] + Cob(II)alamin [extracellular space] + H2O [cytosol] -> ADP [cytosol] + Cob(II)alamin [cytosol] + H+ [cytosol] + phosphate [cytosol]
   Genes: HMPREF1020_RS02420 and (HMPREF1020_RS02410 or HMPREF1020_RS21325) and (HMPREF1020_RS02415 or HMPREF1020_RS21330)

27. cadmium transport out via ABC system, EC 3.6.3.3, 3.6.3.46
   ATP [cytosol] + Cadmium [cytosol] + H2O [cytosol] -> ADP [cytosol] + Cadmium [extracellular space] + H+ [cytosol] + phosphate [cytosol]
   Genes: HMPREF1020_RS16050 or HMPREF1020_RS20990 or HMPREF1020_RS20980 or HMPREF1020_RS06750 or HMPREF1020_RS23035 or HMPREF1020_RS20740 or HMPREF1020_RS13775 or HMPREF1020_RS20985 or HMPREF1020_RS16875

28. cellobiose transport via PEPPyr PTS
   cellobiose [extracellular space] + Phosphoenolpyruvate [cytosol] -> 6-Phospho-beta-D-glucosyl-(1,4)-D-glucose [cytosol] + Pyruvate [cytosol]
   Genes: unknown gene and HMPREF1020_RS19485

29. L-cysteinylglycine transport via ABC system
   ATP [cytosol] + L-cysteinylglycine [extracellular space] + H2O [cytosol] -> ADP [cytosol] + L-cysteinylglycine [cytosol] + H+ [cytosol] + phosphate [cytosol]
   Genes: (HMPREF1020_RS16575 or HMPREF1020_RS16500 or HMPREF1020_RS10750 or HMPREF1020_RS23055 or HMPREF1020_RS14750 or HMPREF1020_RS21310 or HMPREF1020_RS21640 or HMPREF1020_RS04755) or (HMPREF1020_RS23065 or HMPREF1020_RS21630 or HMPREF1020_RS04765) or (HMPREF1020_RS16510 or HMPREF1020_RS16585 or HMPREF1020_RS21635 or HMPREF1020_RS21305 or HMPREF1020_RS23060 or HMPREF1020_RS14745 or HMPREF1020_RS10755 or HMPREF1020_RS04760) or (HMPREF1020_RS24815 or HMPREF1020_RS10770 or HMPREF1020_RS21290 or HMPREF1020_RS11390 or HMPREF1020_RS16565) or (HMPREF1020_RS23050 or HMPREF1020_RS14770 or HMPREF1020_RS04750 or HMPREF1020_RS21620 or HMPREF1020_RS16490)

30. citrate transport in via proton symport
   Citrate [extracellular space] + H+ [extracellular space] -> Citrate [cytosol] + H+ [cytosol]
   Genes: HMPREF1020_RS13925 or HMPREF1020_RS13630

31. CO2 Transporter via Diffusion
   CO2 [extracellular space] <-> CO2 [cytosol]

32. cobalt transport in/out via permease (no H+)
   Co2+ [cytosol] <-> Co2+ [extracellular space]
   Genes: HMPREF1020_RS02695

33. chromate transport out via proton antiport
   chromate [cytosol] + H+ [extracellular space] <-> chromate [extracellular space] + H+ [cytosol]
   Genes: HMPREF1020_RS18570 or HMPREF1020_RS11340 or HMPREF1020_RS23505 or HMPREF1020_RS18565 or HMPREF1020_RS11345 or HMPREF1020_RS22770

34. cytosine transport inout via proton symporter
   cytosine [extracellular space] + H+ [extracellular space] <-> cytosine [cytosol] + H+ [cytosol]
   Genes: HMPREF1020_RS21525 or HMPREF1020_RS13050

35. Crotono-betaine ABC transport
   ATP [cytosol] + crotonobetaine [extracellular space] + H2O [cytosol] -> ADP [cytosol] + crotonobetaine [cytosol] + H+ [cytosol] + phosphate [cytosol]
   Genes: HMPREF1020_RS05695 and unknown gene and (HMPREF1020_RS18800 or HMPREF1020_RS18810)

36. Gemcitabine (2,2-difluorodeoxycytidine) Purine nucleoside ABC transporter
   ATP [cytosol] + Gemcitabine [extracellular space] + H2O [cytosol] -> ADP [cytosol] + Gemcitabine [cytosol] + H+ [cytosol] + phosphate [cytosol]

37. 2,2-Difluorodeoxyuridine export
   2,2-Difluorodeoxyuridine [cytosol] -> 2,2-Difluorodeoxyuridine [extracellular space]

38. Deoxyribose transport via ABC system
   ATP [cytosol] + 2-deoxy-D-ribose [extracellular space] + H2O [cytosol] -> ADP [cytosol] + 2-deoxy-D-ribose [cytosol] + H+ [cytosol] + phosphate [cytosol]
   Genes: (HMPREF1020_RS23630 or HMPREF1020_RS08475 or HMPREF1020_RS22395) and (HMPREF1020_RS13230 or HMPREF1020_RS15705 or HMPREF1020_RS23620 or HMPREF1020_RS22390 or HMPREF1020_RS18775 or HMPREF1020_RS15010 or HMPREF1020_RS14825 or HMPREF1020_RS01225 or HMPREF1020_RS23660 or HMPREF1020_RS08470 or HMPREF1020_RS17095) and unknown gene and (HMPREF1020_RS14830 or HMPREF1020_RS23625 or HMPREF1020_RS17105 or HMPREF1020_RS08465 or HMPREF1020_RS18770 or HMPREF1020_RS15015 or HMPREF1020_RS08705 or HMPREF1020_RS13225 or HMPREF1020_RS01230 or HMPREF1020_RS01235 or HMPREF1020_RS22385 or HMPREF1020_RS13220 or HMPREF1020_RS15710)

39. D-Lactate Transport via Proton Symport
   H+ [extracellular space] + D-lactate [extracellular space] <-> H+ [cytosol] + D-lactate [cytosol]

40. Ethanolamine transport in via proton symport
   Ethanolamine [extracellular space] + H+ [extracellular space] -> Ethanolamine [cytosol] + H+ [cytosol]
   Genes: HMPREF1020_RS04605

41. ethanol reversible transport via proton symport
   Ethanol [extracellular space] + H+ [extracellular space] <-> Ethanol [cytosol] + H+ [cytosol]

42. iron (II) transport via ABC system
   ATP [cytosol] + Fe2+ [extracellular space] + H2O [cytosol] -> ADP [cytosol] + Fe2+ [cytosol] + H+ [cytosol] + phosphate [cytosol]
   Genes: HMPREF1020_RS02350 or HMPREF1020_RS12475 or HMPREF1020_RS01520 or HMPREF1020_RS13010 or HMPREF1020_RS12490 or HMPREF1020_RS20955

43. iron (III) transport via ABC system, EC 3.6.3.30
   ATP [cytosol] + Fe3+ [extracellular space] + H2O [cytosol] -> ADP [cytosol] + Fe3+ [cytosol] + H+ [cytosol] + phosphate [cytosol]

44. iron (III) dicitrate transport via ABC system
   ATP [cytosol] + 2 Citrate [extracellular space] + Fe3+ [extracellular space] + H2O [cytosol] -> ADP [cytosol] + 2 Citrate [cytosol] + Fe3+ [cytosol] + H+ [cytosol] + phosphate [cytosol]
   Genes: HMPREF1020_RS00710

45. Folate Transport via Proton Symport
   Folate [extracellular space] + H+ [extracellular space] <-> Folate [cytosol] + H+ [cytosol]

46. formate transport in via proton symport
   Formate [extracellular space] + H+ [extracellular space] <-> Formate [cytosol] + H+ [cytosol]
   Genes: HMPREF1020_RS10690

47. D-fructose transport via PEP:Pyr PTS
   D-Fructose [extracellular space] + Phosphoenolpyruvate [cytosol] -> D-Fructose 1-phosphate [cytosol] + Pyruvate [cytosol]
   Genes: HMPREF1020_RS08135 and HMPREF1020_RS08135 and HMPREF1020_RS01705 and HMPREF1020_RS08135 and unknown gene

48. fumarate reversible transport via symport
   Fumarate [extracellular space] + H+ [extracellular space] <-> Fumarate [cytosol] + H+ [cytosol]
   Genes: HMPREF1020_RS05615 or HMPREF1020_RS12355 or HMPREF1020_RS05380 or HMPREF1020_RS11950 or HMPREF1020_RS09425 or HMPREF1020_RS00650 or HMPREF1020_RS22330 or HMPREF1020_RS20010 or HMPREF1020_RS00365 or HMPREF1020_RS12870 or HMPREF1020_RS09335 or HMPREF1020_RS20865 or HMPREF1020_RS16170 or HMPREF1020_RS01095

49. Galactitol transport via PEP:Pyr PTS
   galactitol [extracellular space] + Phosphoenolpyruvate [cytosol] -> Galactitol 1-phosphate [cytosol] + Pyruvate [cytosol]
   Genes: HMPREF1020_RS01705 and unknown genes

50. D-galactose transport via ABC system, EC 3.6.3.17
   ATP [cytosol] + D-Galactose [extracellular space] + H2O [cytosol] -> ADP [cytosol] + D-Galactose [cytosol] + H+ [cytosol] + phosphate [cytosol]
   Genes: HMPREF1020_RS19975 and HMPREF1020_RS19970 and (HMPREF1020_RS19960 or HMPREF1020_RS19965)

51. Galactose Transport (Uniport)
   D-Galactose [extracellular space] <-> D-Galactose [cytosol]

52. D-glucosamine transport via PEP:Pyr PTS
   D-Glucosamine [extracellular space] + Phosphoenolpyruvate [cytosol] -> D-Glucosamine 6-phosphate [cytosol] + Pyruvate [cytosol]
   Genes: HMPREF1020_RS01705 and unknown gene

53. gbbtn[c] ABC transport
   ATP [cytosol] + gamma-butyrobetaine [extracellular space] + H2O [cytosol] -> ADP [cytosol] + gamma-butyrobetaine [cytosol] + H+ [cytosol] + phosphate [cytosol]
   Genes: HMPREF1020_RS05695 and (HMPREF1020_RS18810 or HMPREF1020_RS18800) and unknown gene

54. D-glucose transport via ABC system, EC 3.6.3.17
   ATP [cytosol] + D-glucose [extracellular space] + H2O [cytosol] -> ADP [cytosol] + D-glucose [cytosol] + H+ [cytosol] + phosphate [cytosol]
   Genes: HMPREF1020_RS09510

55. D-glucose transport via PEP:Pyr PTS
   D-glucose [extracellular space] + Phosphoenolpyruvate [cytosol] -> D-Glucose 6-phosphate [cytosol] + Pyruvate [cytosol]
   Genes: (unknown gene and HMPREF1020_RS01705 and unknown genes or (HMPREF1020_RS05220 and HMPREF1020_RS05220)

56. L-glutamate transport via ABC system, EC 3.6.3.21
   ATP [cytosol] + L-glutamate [extracellular space] + H2O [cytosol] -> ADP [cytosol] + L-glutamate [cytosol] + H+ [cytosol] + phosphate [cytosol]
   Genes: HMPREF1020_RS18595 or HMPREF1020_RS18600

57. L-glutamate transport via proton symport, reversible
   L-glutamate [extracellular space] + H+ [extracellular space] <-> L-glutamate [cytosol] + H+ [cytosol]
   Genes: HMPREF1020_RS16110 or HMPREF1020_RS04370

58. Glycyl-L-asparagine transport via ABC system
   ATP [cytosol] + Glycyl-L-asparagine [extracellular space] + H2O [cytosol] -> ADP [cytosol] + Glycyl-L-asparagine [cytosol] + H+ [cytosol] + phosphate [cytosol]
   Genes: (HMPREF1020_RS16500 or HMPREF1020_RS16575 or HMPREF1020_RS21640 or HMPREF1020_RS04755 or HMPREF1020_RS14750 or HMPREF1020_RS21310 or HMPREF1020_RS23055 or HMPREF1020_RS10750) or (HMPREF1020_RS04765 or HMPREF1020_RS21630 or HMPREF1020_RS23065) or (HMPREF1020_RS04760 or HMPREF1020_RS10755 or HMPREF1020_RS14745 or HMPREF1020_RS23060 or HMPREF1020_RS21305 or HMPREF1020_RS16585 or HMPREF1020_RS16510 or HMPREF1020_RS21635) or (HMPREF1020_RS24815 or HMPREF1020_RS21290 or HMPREF1020_RS10770 or HMPREF1020_RS16565 or HMPREF1020_RS11390) or (HMPREF1020_RS23050 or HMPREF1020_RS04750 or HMPREF1020_RS16490 or HMPREF1020_RS21620 or HMPREF1020_RS14770)

59. Glycyl-L-aspartate transport via ABC system
   ATP [cytosol] + Glycyl-L-aspartate [extracellular space] + H2O [cytosol] -> ADP [cytosol] + Glycyl-L-aspartate [cytosol] + H+ [cytosol] + phosphate [cytosol]
   Genes: (HMPREF1020_RS21640 or HMPREF1020_RS04755 or HMPREF1020_RS14750 or HMPREF1020_RS10750 or HMPREF1020_RS21310 or HMPREF1020_RS23055 or HMPREF1020_RS16500 or HMPREF1020_RS16575) or (HMPREF1020_RS04765 or HMPREF1020_RS23065 or HMPREF1020_RS21630) or (HMPREF1020_RS14745 or HMPREF1020_RS23060 or HMPREF1020_RS21305 or HMPREF1020_RS16585 or HMPREF1020_RS21635 or HMPREF1020_RS16510 or HMPREF1020_RS04760 or HMPREF1020_RS10755) or (HMPREF1020_RS21290 or HMPREF1020_RS10770 or HMPREF1020_RS16565 or HMPREF1020_RS11390 or HMPREF1020_RS24815) or (HMPREF1020_RS21620 or HMPREF1020_RS16490 or HMPREF1020_RS04750 or HMPREF1020_RS14770 or HMPREF1020_RS23050)

60. Glycine betaine transport via ABC system
   ATP [cytosol] + glycine betaine [extracellular space] + H2O [cytosol] -> ADP [cytosol] + glycine betaine [cytosol] + H+ [cytosol] + phosphate [cytosol]
   Genes: (HMPREF1020_RS05695 and (HMPREF1020_RS18810 or HMPREF1020_RS18800) and unknown gene) or HMPREF1020_RS05690 or HMPREF1020_RS18805 or (HMPREF1020_RS18800 or HMPREF1020_RS18810)

61. Glycine betaine transport via proton symport, reversible
   glycine betaine [extracellular space] + H+ [extracellular space] <-> glycine betaine [cytosol] + H+ [cytosol]
   Genes: HMPREF1020_RS16365 or HMPREF1020_RS14690 or HMPREF1020_RS14710 or HMPREF1020_RS13200

62. sn-Glycerol 3-phosphate transport via ABC system, EC 3.6.3.20
   ATP [cytosol] + Glycerol 3-phosphate [extracellular space] + H2O [cytosol] -> ADP [cytosol] + Glycerol 3-phosphate [cytosol] + H+ [cytosol] + phosphate [cytosol]
   Genes: HMPREF1020_RS19755 or (HMPREF1020_RS11055 or HMPREF1020_RS19770 or HMPREF1020_RS20340)

63. Gly-Cys ABC transporter
   ATP [cytosol] + Gly-Cys [extracellular space] + H2O [cytosol] -> ADP [cytosol] + Gly-Cys [cytosol] + H+ [cytosol] + phosphate [cytosol]
   Genes: (HMPREF1020_RS14750 or HMPREF1020_RS10750 or HMPREF1020_RS23055 or HMPREF1020_RS21310 or HMPREF1020_RS04755 or HMPREF1020_RS21640 or HMPREF1020_RS16575 or HMPREF1020_RS16500) or (HMPREF1020_RS04765 or HMPREF1020_RS21630 or HMPREF1020_RS23065) or (HMPREF1020_RS23060 or HMPREF1020_RS14745 or HMPREF1020_RS21635 or HMPREF1020_RS16510 or HMPREF1020_RS16585 or HMPREF1020_RS21305 or HMPREF1020_RS10755 or HMPREF1020_RS04760) or (HMPREF1020_RS24815 or HMPREF1020_RS21290 or HMPREF1020_RS10770 or HMPREF1020_RS16565 or HMPREF1020_RS11390) or (HMPREF1020_RS23050 or HMPREF1020_RS14770 or HMPREF1020_RS04750 or HMPREF1020_RS21620 or HMPREF1020_RS16490)

64. Glycyl-L-glutamine transport via ABC system
   ATP [cytosol] + Glycyl-L-glutamine [extracellular space] + H2O [cytosol] -> ADP [cytosol] + Glycyl-L-glutamine [cytosol] + H+ [cytosol] + phosphate [cytosol]
   Genes: (HMPREF1020_RS04755 or HMPREF1020_RS21640 or HMPREF1020_RS14750 or HMPREF1020_RS10750 or HMPREF1020_RS23055 or HMPREF1020_RS21310 or HMPREF1020_RS16500 or HMPREF1020_RS16575) or (HMPREF1020_RS21630 or HMPREF1020_RS23065 or HMPREF1020_RS04765) or (HMPREF1020_RS10755 or HMPREF1020_RS04760 or HMPREF1020_RS23060 or HMPREF1020_RS14745 or HMPREF1020_RS16510 or HMPREF1020_RS16585 or HMPREF1020_RS21635 or HMPREF1020_RS21305) or (HMPREF1020_RS24815 or HMPREF1020_RS21290 or HMPREF1020_RS10770 or HMPREF1020_RS11390 or HMPREF1020_RS16565) or (HMPREF1020_RS23050 or HMPREF1020_RS14770 or HMPREF1020_RS04750 or HMPREF1020_RS16490 or HMPREF1020_RS21620)

65. Glycyl-L-glutamate transport via ABC system
   ATP [cytosol] + Glycyl-L-glutamate [extracellular space] + H2O [cytosol] -> ADP [cytosol] + Glycyl-L-glutamate [cytosol] + H+ [cytosol] + phosphate [cytosol]
   Genes: (HMPREF1020_RS16575 or HMPREF1020_RS16500 or HMPREF1020_RS21310 or HMPREF1020_RS10750 or HMPREF1020_RS23055 or HMPREF1020_RS14750 or HMPREF1020_RS04755 or HMPREF1020_RS21640) or (HMPREF1020_RS04765 or HMPREF1020_RS21630 or HMPREF1020_RS23065) or (HMPREF1020_RS04760 or HMPREF1020_RS10755 or HMPREF1020_RS21305 or HMPREF1020_RS21635 or HMPREF1020_RS16510 or HMPREF1020_RS16585 or HMPREF1020_RS14745 or HMPREF1020_RS23060) or (HMPREF1020_RS21290 or HMPREF1020_RS10770 or HMPREF1020_RS16565 or HMPREF1020_RS11390 or HMPREF1020_RS24815) or (HMPREF1020_RS14770 or HMPREF1020_RS04750 or HMPREF1020_RS16490 or HMPREF1020_RS21620 or HMPREF1020_RS23050)